Path2Models BMID000000140804: Biosynthesis of vancomycin group antibiotics
Organism: Jonesia denitrificans (strain ATCC 14870 / DSM 20603 / CIP 55134)
1 reaction and 1 gene.
The model assigns no subsystems; reactions are grouped by the KEGG pathway of their KEGG reaction, so a group may be only a fragment of its pathway. Arrows are two-way because the pipeline did not curate directions.

1. dTDPglucose 4,6-hydro-lyase (MNXR5009_i), EC 4.2.1.46
   H2O + dTDP-4-dehydro-6-deoxy-alpha-D-glucose <=> dTDP-alpha-D-glucose  (intracellular)
   Genes: Jden_1863